Pathway: Chlorocyclohexane and chlorobenzene degradation - Paenibacillus mucilaginosus 3016
KEGG pathway pmq00361
Organism: Paenibacillus mucilaginosus 3016 (Prokaryotes > Bacteria > Bacilli > Paenibacillus)
Derived from the reference map by orthology, which does not show that the pathway is active here.
Class: Metabolism > Xenobiotics biodegradation and metabolism

Reactions:
* 1,3,4,6-Tetrachloro-1,4-cyclohexadiene => 2,4,5-Trichloro-2,5-cyclohexadiene-1-ol. 1,3,4,6-Tetrachloro-1,4-cyclohexadiene + H2O <=> 2,4,5-Trichloro-2,5-cyclohexadiene-1-ol + Hydrochloric acid (R05369, EC 3.8.1.5). Catalysed by haloalkane dehalogenase: PM3016_4271.
* 2,4,5-Trichloro-2,5-cyclohexadiene-1-ol => 2,5-Dichloro-2,5-cyclohexadiene-1,4-diol. 2,4,5-Trichloro-2,5-cyclohexadiene-1-ol + H2O <=> 2,5-Dichloro-2,5-cyclohexadiene-1,4-diol + Hydrochloric acid (R05370, EC 3.8.1.5). Catalysed by haloalkane dehalogenase: PM3016_4271.
* 4-Chlorocatechol => 5-Chloro-2-hydroxymuconic semialdehyde. 4-Chlorocatechol + Oxygen <=> 5-Chloro-2-hydroxymuconic semialdehyde (R05406, EC 1.13.11.2). Catalysed by catechol 2,3-dioxygenase: PM3016_6770.
* beta-1,2,3,4,5,6-Hexachlorocyclohexane => beta-2,3,4,5,6-Pentachlorocyclohexanol. beta-1,2,3,4,5,6-Hexachlorocyclohexane + H2O <=> beta-2,3,4,5,6-Pentachlorocyclohexanol + Hydrochloric acid (R07669, EC 3.8.1.5). Catalysed by haloalkane dehalogenase: PM3016_4271.
* beta-2,3,4,5,6-Pentachlorocyclohexanol => beta-2,3,5,6-Tetrachloro-1,4-cyclohexanediol. beta-2,3,4,5,6-Pentachlorocyclohexanol + H2O <=> beta-2,3,5,6-Tetrachloro-1,4-cyclohexanediol + Hydrochloric acid (R07670, EC 3.8.1.5). Catalysed by haloalkane dehalogenase: PM3016_4271.
